Pathway: Metabolic pathways - Niveibacterium microcysteis (part 4 of 8)
KEGG pathway niv01100
Organism: Niveibacterium microcysteis (Prokaryotes > Bacteria > Betaproteobacteria > Niveibacterium)
Derived from the reference map by orthology, which does not show that the pathway is active here.

[Fatty acid biosynthesis, initiation (module M00082, complete in this genome)]
4. Acetyl-[acyl-carrier protein] + Malonyl-[acyl-carrier protein] <=> Acetoacetyl-[acp]. Reaction R04355 (JY500_10380, JY500_15270, JY500_15345, fabF, JY500_15330), as in step 1 of module M00083.
Alternative to steps 3-4: Acetyl-CoA + Malonyl-[acyl-carrier protein] <=> Acetoacetyl-[acp]. Acetyl-CoA + Malonyl-[acyl-carrier protein] <=> Acetoacetyl-[acp] + CoA + CO2 (R10707, EC 2.3.1.180). Catalysed by 3-oxoacyl-[acyl-carrier-protein] synthase III: JY500_14945, JY500_15300.

[dTDP-L-Rha biosynthesis, Glc-1P => dTDP-L-Rha (module M00793, complete in this genome)]
1. D-Glucose 1-phosphate <=> dTDP-glucose. dTTP + D-Glucose 1-phosphate <=> Diphosphate + dTDP-glucose (R02328, EC 2.7.7.24). Catalysed by glucose-1-phosphate thymidylyltransferase: rfbA (JY500_10680).
2. dTDP-glucose <=> dTDP-4-oxo-6-deoxy-D-glucose. dTDP-glucose <=> dTDP-4-oxo-6-deoxy-D-glucose + H2O (R06513, EC 4.2.1.46). Catalysed by dTDP-glucose 4,6-dehydratase: rfbB (JY500_10670).
3. dTDP-4-oxo-6-deoxy-D-glucose <=> dTDP-4-dehydro-beta-L-rhamnose (R06514, EC 5.1.3.13). Catalysed by dTDP-4-dehydrorhamnose 3,5-epimerase: rfbC (JY500_10685).
4. dTDP-4-dehydro-beta-L-rhamnose <=> dTDP-L-rhamnose. dTDP-L-rhamnose + NADP+ <=> dTDP-4-dehydro-beta-L-rhamnose + NADPH + H+ (R02777, EC 1.1.1.133). Catalysed by dTDP-4-dehydrorhamnose reductase: rfbD (JY500_10675).

[Glycogen biosynthesis, glucose-1P => glycogen/starch (module M00854, complete in this genome)]
1. D-Glucose 1-phosphate <=> UDP-glucose. Reaction R00289 (galU), as in step 3 of module M00549.
2. UDP-glucose <=> Amylose. Reaction R00292. No gene is listed for this step.
3. From the substrate of step 1: D-Glucose 1-phosphate <=> ADP-glucose. ATP + D-Glucose 1-phosphate <=> Diphosphate + ADP-glucose (R00948, EC 2.7.7.27). Catalysed by glucose-1-phosphate adenylyltransferase: glgC (JY500_05345).
4. ADP-glucose <=> Amylose. ADP-glucose + Amylose <=> ADP + Amylose (R02421, EC 2.4.1.21). Catalysed by starch synthase: glgA (JY500_05340).
5. Amylose <=> Starch (R02110, EC 2.4.1.18). Catalysed by 1,4-alpha-glucan branching enzyme: glgB (JY500_11100).

[Lipoic acid biosynthesis, plants and bacteria, octanoyl-ACP => dihydrolipoyl-E2/H (module M00881, complete in this genome)]
1. Octanoyl-[acp] <=> [Lipoyl-carrier protein E2]-N6-octanoyl-L-lysine. Octanoyl-[acp] + Lipoyl-carrier protein E2 <=> [Lipoyl-carrier protein E2]-N6-octanoyl-L-lysine + Acyl-carrier protein (R12427, EC 2.3.1.181). Catalysed by lipoyl(octanoyl) transferase: lipB (JY500_18805).
2. [Lipoyl-carrier protein E2]-N6-octanoyl-L-lysine <=> Enzyme N6-(dihydrolipoyl)lysine. [Lipoyl-carrier protein E2]-N6-octanoyl-L-lysine + [Fe-S] cluster scaffold protein carrying a [4Fe-4S]2+ cluster + 2 S-Adenosyl-L-methionine + 2 Reduced [2Fe-2S] ferredoxin + 8 H+ <=> Enzyme N6-(dihydrolipoyl)lysine + [Fe-S] cluster scaffold protein + 2 Hydrogen sulfide + 4 Fe2+ + 2 L-Methionine + 2 5'-Deoxyadenosine + 2 Oxidized [2Fe-2S] ferredoxin (R12423, EC 2.8.1.8). Catalysed by lipoyl synthase: lipA (JY500_18810).
3. From the substrate of step 1: Octanoyl-[acp] <=> [Glycine cleavage system H]-N6-octanoyl-L-lysine. Octanoyl-[acp] + Glycine cleavage system H <=> [Glycine cleavage system H]-N6-octanoyl-L-lysine + Acyl-carrier protein (R12428, EC 2.3.1.181). Catalysed by lipoyl(octanoyl) transferase: lipB.
4. [Glycine cleavage system H]-N6-octanoyl-L-lysine <=> Dihydrolipoylprotein. [Glycine cleavage system H]-N6-octanoyl-L-lysine + [Fe-S] cluster scaffold protein carrying a [4Fe-4S]2+ cluster + 2 S-Adenosyl-L-methionine + 2 Reduced [2Fe-2S] ferredoxin + 8 H+ <=> Dihydrolipoylprotein + [Fe-S] cluster scaffold protein + 2 Hydrogen sulfide + 4 Fe2+ + 2 L-Methionine + 2 5'-Deoxyadenosine + 2 Oxidized [2Fe-2S] ferredoxin (R12424, EC 2.8.1.8). Catalysed by lipoyl synthase: lipA.

[Guanine ribonucleotide degradation, GMP => Urate (module M00959, complete in this genome)]
1. GMP <=> Guanosine. GMP + H2O <=> Guanosine + Orthophosphate (R01227, EC 3.1.3.5). Catalysed by 5'-nucleotidase: JY500_08385, JY500_11585; 5'/3'-nucleotidase: surE.
2. Guanosine <=> Guanine. Guanosine + Orthophosphate <=> Guanine + alpha-D-Ribose 1-phosphate (R02147, EC 2.4.2.1). Catalysed by purine-nucleoside/S-methyl-5'-thioadenosine phosphorylase / adenosine deaminase: pgeF; purine/pyrimidine-nucleoside phosphorylase: JY500_07500.
3. Guanine <=> Xanthine. Guanine + H2O <=> Xanthine + Ammonia (R01676, EC 3.5.4.3). Catalysed by guanine deaminase: guaD (JY500_10830).
4. Xanthine <=> Urate. Reaction R02103 (xdhA, xdhB), as in step 7 of module M00958.

[UDP-MurNAc biosynthesis, anhMurNAc => UDP-MurNAc (module M00996, complete in this genome)]
1. 1,6-Anhydro-N-acetyl-beta-muramate <=> N-Acetylmuramic acid 6-phosphate. ATP + 1,6-Anhydro-N-acetyl-beta-muramate + H2O <=> ADP + N-Acetylmuramic acid 6-phosphate (R12755, EC 2.7.1.170). Catalysed by anhydro-N-acetylmuramic acid kinase: JY500_07215.
2. N-Acetylmuramic acid 6-phosphate <=> N-Acetylmuramate. N-Acetylmuramic acid 6-phosphate + H2O <=> N-Acetylmuramate + Orthophosphate (R11785, EC 3.1.3.105). Catalysed by N-acetyl-D-muramate 6-phosphate phosphatase: gph (JY500_08075).
3. N-Acetylmuramate <=> N-Acetylmuramic acid alpha-1-phosphate. N-Acetylmuramate + ATP <=> N-Acetylmuramic acid alpha-1-phosphate + ADP (R11024, EC 2.7.1.221). Catalysed by N-acetylmuramate 1-kinase: JY500_17420.
4. N-Acetylmuramic acid alpha-1-phosphate <=> UDP-N-acetylmuramate. N-Acetylmuramic acid alpha-1-phosphate + UTP <=> UDP-N-acetylmuramate + Diphosphate (R11025, EC 2.7.7.99). Catalysed by N-acetyl-alpha-D-muramate 1-phosphate uridylyltransferase: JY500_17425.

[Phenylalanine biosynthesis, chorismate => phenylpyruvate => phenylalanine (module M00024, complete in this genome)]
1. Chorismate <=> Prephenate (R01715, EC 5.4.99.5). Catalysed by chorismate mutase: JY500_02570; chorismate mutase / prephenate dehydratase: pheA (JY500_08105).
2. Prephenate <=> Phenylpyruvate. Prephenate <=> Phenylpyruvate + H2O + CO2 (R01373, EC 4.2.1.51). Catalysed by chorismate mutase / prephenate dehydratase: pheA.
3. Phenylpyruvate <=> L-Phenylalanine. L-Phenylalanine + 2-Oxoglutarate <=> Phenylpyruvate + L-Glutamate (R00694, EC 2.6.1.57, 2.6.1.9). Catalysed by histidinol-phosphate aminotransferase: JY500_04590, JY500_08110; aromatic-amino-acid transaminase: JY500_15015.

[Proline biosynthesis, glutamate => proline (module M00015, complete in this genome)]
1. L-Glutamate <=> L-Glutamyl 5-phosphate. ATP + L-Glutamate <=> ADP + L-Glutamyl 5-phosphate (R00239, EC 2.7.2.11). Catalysed by glutamate 5-kinase: JY500_15440.
2. L-Glutamyl 5-phosphate <=> L-Glutamate 5-semialdehyde. L-Glutamate 5-semialdehyde + Orthophosphate + NADP+ <=> L-Glutamyl 5-phosphate + NADPH + H+ (R03313, EC 1.2.1.41). Catalysed by glutamate-5-semialdehyde dehydrogenase: JY500_17330.
3. L-Glutamate 5-semialdehyde <=> (S)-1-Pyrroline-5-carboxylate. L-Glutamate 5-semialdehyde <=> (S)-1-Pyrroline-5-carboxylate + H2O (R03314). Non-enzymatic.
4. (S)-1-Pyrroline-5-carboxylate <=> L-Proline. L-Proline + NADP+ <=> (S)-1-Pyrroline-5-carboxylate + NADPH + H+ (R01251, EC 1.5.1.2). Catalysed by pyrroline-5-carboxylate reductase: JY500_02135.

[Assimilatory nitrate reduction, nitrate => ammonia (module M00531, complete in this genome)]
1. Nitrate <=> Nitrite. Reaction R00798 (JY500_16325, napA, JY500_18910), as in step 1 of module M00529.
2. Nitrite <=> Ammonia. Ammonia + 3 NAD+ + 2 H2O <=> Nitrite + 3 NADH + 3 H+ (R00787, EC 1.7.1.4). Catalysed by nitrite reductase [NAD(P)H] small subunit: nirD (JY500_16350); nitrite reductase [NAD(P)H] large subunit: JY500_16345. Alternatively: Ammonia + 3 NADP+ + 2 H2O <=> Nitrite + 3 NADPH + 3 H+ (R00789, EC 1.7.1.4). Catalysed by nitrite reductase [NAD(P)H] small subunit: nirD; nitrite reductase [NAD(P)H] large subunit: JY500_16345.

[Pyruvate oxidation, pyruvate => acetyl-CoA (module M00307, complete in this genome)]
1. Pyruvate + Thiamin diphosphate => 2-(alpha-Hydroxyethyl)thiamine diphosphate. Pyruvate + Thiamin diphosphate <=> 2-(alpha-Hydroxyethyl)thiamine diphosphate + CO2 (R00014, EC 1.2.4.1, 2.2.1.6). Catalysed by pyruvate dehydrogenase E1 component: aceE (JY500_03650); acetolactate synthase I/II/III large subunit: JY500_06840, ilvB, JY500_13680; acetolactate synthase I/III small subunit: ilvN.
2. 2-(alpha-Hydroxyethyl)thiamine diphosphate + Enzyme N6-(lipoyl)lysine <=> [Dihydrolipoyllysine-residue acetyltransferase] S-acetyldihydrolipoyllysine + Thiamin diphosphate (R03270, EC 1.2.4.1). Catalysed by pyruvate dehydrogenase E1 component: aceE.
3. [Dihydrolipoyllysine-residue acetyltransferase] S-acetyldihydrolipoyllysine => Acetyl-CoA + Enzyme N6-(dihydrolipoyl)lysine. Acetyl-CoA + Enzyme N6-(dihydrolipoyl)lysine <=> CoA + [Dihydrolipoyllysine-residue acetyltransferase] S-acetyldihydrolipoyllysine (R02569, EC 2.3.1.12). Catalysed by pyruvate dehydrogenase E2 component (dihydrolipoyllysine-residue acetyltransferase): aceF (JY500_03655).
Alternative to steps 1-3: Pyruvate <=> Acetyl-CoA. Pyruvate + CoA + NAD+ <=> Acetyl-CoA + CO2 + NADH + H+ (R00209, EC 1.2.1.104). Catalysed by pyruvate dehydrogenase E1 component: aceE; dihydrolipoyl dehydrogenase: lpdA; pyruvate dehydrogenase E2 component (dihydrolipoyllysine-residue acetyltransferase): aceF. Alternatively: 2 Reduced ferredoxin + Acetyl-CoA + CO2 + 2 H+ <=> 2 Oxidized ferredoxin + Pyruvate + CoA (R01196, EC 1.2.7.1, 1.2.7.11). Catalysed by pyruvate ferredoxin oxidoreductase alpha subunit: porA (JY500_10535); pyruvate ferredoxin oxidoreductase beta subunit: JY500_10530; pyruvate ferredoxin oxidoreductase gamma subunit: JY500_10540; 2-oxoglutarate/2-oxoacid ferredoxin oxidoreductase subunit alpha: JY500_07180; 2-oxoglutarate/2-oxoacid ferredoxin oxidoreductase subunit beta: JY500_07175.
4. Enzyme N6-(dihydrolipoyl)lysine <=> Enzyme N6-(lipoyl)lysine. Reaction R07618 (lpdA), as in step 6 of module M00009.

[Phosphatidylethanolamine (PE) biosynthesis, PA => PS => PE (module M00093, complete in this genome)]
1. Phosphatidate <=> CDP-diacylglycerol. CTP + Phosphatidate <=> Diphosphate + CDP-diacylglycerol (R01799, EC 2.7.7.41). Catalysed by phosphatidate cytidylyltransferase: JY500_11400, JY500_20355.
2. CDP-diacylglycerol <=> Phosphatidylserine. CDP-diacylglycerol + L-Serine <=> CMP + Phosphatidylserine (R01800, EC 2.7.8.8). Catalysed by CDP-diacylglycerol---serine O-phosphatidyltransferase: pssA (JY500_06855), pssA (JY500_21545).
3. Phosphatidylserine <=> Phosphatidylethanolamine. Phosphatidylserine <=> Phosphatidylethanolamine + CO2 (R02055, EC 4.1.1.65). Catalysed by phosphatidylserine decarboxylase: psd (JY500_10695).

[Arginine biosynthesis, ornithine => arginine (module M00844, complete in this genome)]
1. Carbamoyl phosphate + L-Ornithine <=> L-Citrulline. Carbamoyl phosphate + L-Ornithine <=> Orthophosphate + L-Citrulline (R01398, EC 2.1.3.3). Catalysed by ornithine carbamoyltransferase: argF (JY500_07475).
2. L-Citrulline + L-Aspartate <=> N-(L-Arginino)succinate. ATP + L-Citrulline + L-Aspartate <=> AMP + Diphosphate + N-(L-Arginino)succinate (R01954, EC 6.3.4.5). Catalysed by argininosuccinate synthase: JY500_07485.
3. N-(L-Arginino)succinate <=> L-Arginine + Fumarate. N-(L-Arginino)succinate <=> Fumarate + L-Arginine (R01086, EC 4.3.2.1). Catalysed by argininosuccinate lyase: argH (JY500_17530).

[GDP-Man biosynthesis, Fru-6P => GDP-Man (module M01000, complete in this genome)]
1. D-Fructose 6-phosphate <=> D-Mannose 6-phosphate. D-Mannose 6-phosphate <=> D-Fructose 6-phosphate (R00772, EC 5.3.1.8). Catalysed by mannose-1-phosphate guanylyltransferase / mannose-6-phosphate isomerase: JY500_04065.
2. D-Mannose 6-phosphate <=> D-Mannose 1-phosphate (R01818, EC 5.4.2.8). Catalysed by phosphomannomutase: JY500_10655; phosphomannomutase / phosphoglucomutase: JY500_14550.
3. D-Mannose 1-phosphate <=> GDP-mannose. GTP + D-Mannose 1-phosphate <=> Diphosphate + GDP-mannose (R00885, EC 2.7.7.13). Catalysed by mannose-1-phosphate guanylyltransferase: JY500_10660; mannose-1-phosphate guanylyltransferase / mannose-6-phosphate isomerase: JY500_04065.

[Cysteine biosynthesis, serine => cysteine (module M00021, complete in this genome)]
1. L-Serine <=> O-Acetyl-L-serine. L-Serine + Acetyl-CoA <=> O-Acetyl-L-serine + CoA (R00586, EC 2.3.1.30). Catalysed by serine O-acetyltransferase: cysE (JY500_11555), JY500_19505.
2. O-Acetyl-L-serine + Hydrogen sulfide <=> L-Cysteine. O-Acetyl-L-serine + Hydrogen sulfide <=> L-Cysteine + Acetate (R00897, EC 2.5.1.47). Catalysed by cysteine synthase: cysK (JY500_02590), cysK (JY500_19510).

[Glutathione biosynthesis, glutamate => glutathione (module M00118, complete in this genome)]
1. L-Glutamate <=> gamma-L-Glutamyl-L-cysteine. ATP + L-Glutamate + L-Cysteine <=> ADP + Orthophosphate + gamma-L-Glutamyl-L-cysteine (R00894, EC 6.3.2.2). Catalysed by glutamate---cysteine ligase: gshA (JY500_02010); glutamate---cysteine ligase / carboxylate-amine ligase: JY500_18775.
2. gamma-L-Glutamyl-L-cysteine <=> Glutathione. ATP + gamma-L-Glutamyl-L-cysteine + Glycine <=> ADP + Orthophosphate + Glutathione (R00497, EC 6.3.2.3). Catalysed by glutathione synthase: gshB (JY500_02005).

[Phosphate acetyltransferase-acetate kinase pathway, acetyl-CoA => acetate (module M00579, complete in this genome)]
1. Acetyl-CoA <=> Acetyl phosphate. Acetyl-CoA + Orthophosphate <=> CoA + Acetyl phosphate (R00230, EC 2.3.1.8). Catalysed by phosphate acetyltransferase: JY500_04670; phosphate acetyltransferase: pta (JY500_16555).
2. Acetyl phosphate <=> Acetate. ATP + Acetate <=> ADP + Acetyl phosphate (R00315, EC 2.7.2.1). Catalysed by acetate kinase: JY500_04675, JY500_04680.

[CAM (Crassulacean acid metabolism), light (module M00169, complete in this genome)]
1. (S)-Malate <=> Pyruvate + CO2. (S)-Malate + NADP+ <=> Pyruvate + CO2 + NADPH + H+ (R00216, EC 1.1.1.40). Catalysed by malate dehydrogenase (oxaloacetate-decarboxylating)(NADP+): JY500_05000, JY500_16220.
2. Pyruvate <=> Phosphoenolpyruvate. ATP + Pyruvate + Orthophosphate <=> AMP + Phosphoenolpyruvate + Diphosphate (R00206, EC 2.7.9.1). Catalysed by pyruvate, orthophosphate dikinase: JY500_19145.

[Glycogen degradation, glycogen => glucose-6P (module M00855, complete in this genome)]
1. Starch <=> D-Glucose 1-phosphate. Starch + Orthophosphate <=> Amylose + D-Glucose 1-phosphate (R02111, EC 2.4.1.1). Catalysed by glycogen phosphorylase: JY500_11105; 4-alpha-glucanotransferase: malQ (JY500_11090); pullulanase: JY500_05635, JY500_15055.
2. D-Glucose 1-phosphate <=> D-Glucose 6-phosphate (R08639, EC 5.4.2.2). Catalysed by phosphoglucomutase: pgm; phosphomannomutase / phosphoglucomutase: JY500_14550.

[Proline degradation, proline => glutamate (module M00970, complete in this genome)]
1. L-Proline <=> (S)-1-Pyrroline-5-carboxylate. L-Proline + Quinone <=> (S)-1-Pyrroline-5-carboxylate + Hydroquinone (R01253, EC 1.5.5.2). Catalysed by RHH-type transcriptional regulator, proline utilization regulon repressor / proline dehydrogenase / delta 1-pyrroline-5-carboxylate dehydrogenase: putA (JY500_21280).
2. (S)-1-Pyrroline-5-carboxylate <=> L-Glutamate 5-semialdehyde. L-Glutamate 5-semialdehyde <=> (S)-1-Pyrroline-5-carboxylate + H2O (R03314). Non-enzymatic.
3. L-Glutamate 5-semialdehyde <=> L-Glutamate. L-Glutamate 5-semialdehyde + NADP+ + H2O <=> L-Glutamate + NADPH + H+ (R13148, EC 1.2.1.88). Catalysed by RHH-type transcriptional regulator, proline utilization regulon repressor / proline dehydrogenase / delta 1-pyrroline-5-carboxylate dehydrogenase: putA.

[UDP-GlcA/GalA biosynthesis, UDP-Glc => UDP-GlcA => UDP-GalA (module M00999, complete in this genome)]
1. UDP-glucose <=> UDP-glucuronate. UDP-glucose + H2O + 2 NAD+ <=> UDP-glucuronate + 2 NADH + 2 H+ (R00286, EC 1.1.1.22). Catalysed by UDPglucose 6-dehydrogenase: JY500_08160, JY500_10650.
2. UDP-glucuronate <=> UDP-D-galacturonate (R01385, EC 5.1.3.6). Catalysed by UDP-glucuronate 4-epimerase: JY500_13995.

[Reductive citrate cycle (Arnon-Buchanan cycle) (module M00173, partly present)]
1. Acetyl-CoA <=> Pyruvate. Reaction R01196 (porA, JY500_10530, JY500_10540, JY500_07180, JY500_07175), as in the alternative to steps 1-3 of module M00307.
2. Pyruvate <=> Phosphoenolpyruvate. ATP + Pyruvate + H2O <=> AMP + Phosphoenolpyruvate + Orthophosphate (R00199, EC 2.7.9.2). Catalysed by pyruvate, water dikinase: ppsA (JY500_11340). Alternatively: Reaction R00206 (JY500_19145), as in step 2 of module M00169.
3. Phosphoenolpyruvate <=> Oxaloacetate. Orthophosphate + Oxaloacetate <=> H2O + Phosphoenolpyruvate + CO2 (R00345, EC 4.1.1.31). Catalysed by phosphoenolpyruvate carboxylase: ppc (JY500_17510).
4. Oxaloacetate <=> (S)-Malate. Reaction R00342 (JY500_10135), as in step 10 of module M00009.
5. (S)-Malate <=> Fumarate. Reaction R01082 (JY500_07520, fumC), as in step 9 of module M00009.
6. Fumarate <=> Succinate. Reaction R02164 (sdhA, JY500_10160, sdhC, sdhD, frdA, JY500_09750, JY500_09755, frdD), as in step 8 of module M00009.
7. Succinate <=> Succinyl-CoA. Reaction R00405 (sucD, sucC), as in step 7 of module M00009.
8. Succinyl-CoA <=> 2-Oxoglutarate. Reaction R01197 (JY500_07180, JY500_07175), as in the alternative to steps 4-5 of module M00009.
9. 2-Oxoglutarate <=> Isocitrate. Reaction R00267 (icd), as in step 3 of module M00009.
10. Isocitrate <=> cis-Aconitate. Reaction R01900 (acnB), as in step 2 of module M00009.
11. cis-Aconitate <=> Citrate. Reaction R01325 (acnB), as in step 2 of module M00009.
12. Citrate <=> (3S)-Citryl-CoA. Reaction R01322. No gene is listed for this step.
13. (3S)-Citryl-CoA <=> Oxaloacetate + Acetyl-CoA. Reaction R00354. No gene is listed for this step.

[Reductive pentose phosphate cycle (Calvin cycle) (module M00165, partly present)]
1. CO2 + D-Ribulose 1,5-bisphosphate <=> 3-Phospho-D-glycerate. Reaction R00024. No gene is listed for this step.
2. 3-Phospho-D-glycerate <=> 3-Phospho-D-glyceroyl phosphate. Reaction R01512 (JY500_03940, JY500_05530), as in step 7 of module M00001.
3. 3-Phospho-D-glyceroyl phosphate <=> D-Glyceraldehyde 3-phosphate. Reaction R01061 (gap), as in step 6 of module M00001.
4. D-Glyceraldehyde 3-phosphate <=> Glycerone phosphate. Reaction R01015 (JY500_06150), as in step 5 of module M00001.
5. D-Glyceraldehyde 3-phosphate + Glycerone phosphate <=> D-Fructose 1,6-bisphosphate. Reaction R01068 (JY500_03925, fbaA), as in step 4 of module M00001.
6. D-Fructose 1,6-bisphosphate <=> D-Fructose 6-phosphate. Reaction R00762 (glpX, JY500_05915, JY500_10475), as in step 8 of module M00003.
7. D-Fructose 6-phosphate + D-Glyceraldehyde 3-phosphate <=> D-Erythrose 4-phosphate + D-Xylulose 5-phosphate. Reaction R01067 (tkt, JY500_12290, JY500_12295), as in step 8 of module M00004.
8. D-Erythrose 4-phosphate + Glycerone phosphate <=> Sedoheptulose 1,7-bisphosphate. Sedoheptulose 1,7-bisphosphate <=> Glycerone phosphate + D-Erythrose 4-phosphate (R01829, EC 4.1.2.13). Catalysed by fructose-bisphosphate aldolase, class II: JY500_03925, fbaA.
9. From the product of step 7: D-Erythrose 4-phosphate + D-Fructose 6-phosphate <=> Sedoheptulose 7-phosphate + D-Glyceraldehyde 3-phosphate. Reaction R08575 (tal), as in step 7 of module M00004.
10. From the product of step 8: Sedoheptulose 1,7-bisphosphate <=> Sedoheptulose 7-phosphate. Reaction R01845. No gene is listed for this step.
11. Sedoheptulose 7-phosphate + D-Glyceraldehyde 3-phosphate <=> D-Ribose 5-phosphate + D-Xylulose 5-phosphate. Reaction R01641 (tkt, JY500_12290, JY500_12295), as in step 6 of module M00004.
12. D-Ribose 5-phosphate <=> D-Ribulose 5-phosphate. Reaction R01056 (rpiA), as in step 5 of module M00004.
13. From the product of step 11: D-Xylulose 5-phosphate <=> D-Ribulose 5-phosphate. Reaction R01529 (rpe), as in step 4 of module M00004.
14. D-Ribulose 5-phosphate <=> D-Ribulose 1,5-bisphosphate. ATP + D-Ribulose 5-phosphate <=> ADP + D-Ribulose 1,5-bisphosphate (R01523, EC 2.7.1.19). Catalysed by phosphoribulokinase: JY500_03955.

[KDO2-lipid A biosynthesis, Raetz pathway, LpxL-LpxM type (module M00060, partly present)]
1. UDP-N-acetyl-alpha-D-glucosamine <=> UDP-3-O-(3-hydroxytetradecanoyl)-N-acetylglucosamine. (3R)-3-Hydroxytetradecanoyl-[acyl-carrier protein] + UDP-N-acetyl-alpha-D-glucosamine <=> Acyl-carrier protein + UDP-3-O-(3-hydroxytetradecanoyl)-N-acetylglucosamine (R04567, EC 2.3.1.129). Catalysed by UDP-N-acetylglucosamine acyltransferase: lpxA (JY500_11365).
2. UDP-3-O-(3-hydroxytetradecanoyl)-N-acetylglucosamine <=> UDP-3-O-(3-hydroxytetradecanoyl)-D-glucosamine. UDP-3-O-(3-hydroxytetradecanoyl)-N-acetylglucosamine + H2O <=> UDP-3-O-(3-hydroxytetradecanoyl)-D-glucosamine + Acetate (R04587, EC 3.5.1.108). Catalysed by UDP-3-O-[3-hydroxymyristoyl] N-acetylglucosamine deacetylase: JY500_16685.
3. UDP-3-O-(3-hydroxytetradecanoyl)-D-glucosamine <=> UDP-2,3-bis(3-hydroxytetradecanoyl)glucosamine. UDP-3-O-(3-hydroxytetradecanoyl)-D-glucosamine + (3R)-3-Hydroxytetradecanoyl-[acyl-carrier protein] <=> UDP-2,3-bis(3-hydroxytetradecanoyl)glucosamine + Acyl-carrier protein (R04550, EC 2.3.1.191). Catalysed by UDP-3-O-[3-hydroxymyristoyl] glucosamine N-acyltransferase: lpxD (JY500_11375).
4. UDP-2,3-bis(3-hydroxytetradecanoyl)glucosamine <=> Lipid X. UDP-2,3-bis(3-hydroxytetradecanoyl)glucosamine + H2O <=> UMP + Lipid X (R04549, EC 3.6.1.54). Catalysed by UDP-2,3-diacylglucosamine hydrolase: JY500_12910.
5. UDP-2,3-bis(3-hydroxytetradecanoyl)glucosamine + Lipid X <=> Lipid A disaccharide. UDP-2,3-bis(3-hydroxytetradecanoyl)glucosamine + Lipid X <=> UDP + Lipid A disaccharide (R04606, EC 2.4.1.182). Catalysed by lipid-A-disaccharide synthase: lpxB (JY500_11360).
6. Lipid A disaccharide <=> 2,3,2'3'-Tetrakis(3-hydroxytetradecanoyl)-D-glucosaminyl-1,6-beta-D-glucosamine 1,4'-bisphosphate. ATP + Lipid A disaccharide <=> ADP + 2,3,2'3'-Tetrakis(3-hydroxytetradecanoyl)-D-glucosaminyl-1,6-beta-D-glucosamine 1,4'-bisphosphate (R04657, EC 2.7.1.130). Catalysed by tetraacyldisaccharide 4'-kinase: JY500_07420.
7. 2,3,2'3'-Tetrakis(3-hydroxytetradecanoyl)-D-glucosaminyl-1,6-beta-D-glucosamine 1,4'-bisphosphate <=> 3-Deoxy-D-manno-octulosonyl-lipid IV(A). 2,3,2'3'-Tetrakis(3-hydroxytetradecanoyl)-D-glucosaminyl-1,6-beta-D-glucosamine 1,4'-bisphosphate + CMP-3-deoxy-D-manno-octulosonate <=> 3-Deoxy-D-manno-octulosonyl-lipid IV(A) + CMP (R04658, EC 2.4.99.12). Catalysed by 3-deoxy-D-manno-octulosonic-acid transferase: JY500_05800, waaA (JY500_17285).
8. 3-Deoxy-D-manno-octulosonyl-lipid IV(A) <=> KDO2-lipid IVA. 3-Deoxy-D-manno-octulosonyl-lipid IV(A) + CMP-3-deoxy-D-manno-octulosonate <=> KDO2-lipid IVA + CMP (R05074, EC 2.4.99.13). Catalysed by 3-deoxy-D-manno-octulosonic-acid transferase: JY500_05800, waaA.
9. KDO2-lipid IVA <=> Lauroyl-KDO2-lipid IV(A). Dodecanoyl-[acyl-carrier protein] + KDO2-lipid IVA <=> Lauroyl-KDO2-lipid IV(A) + Acyl-carrier protein (R05146, EC 2.3.1.241). Catalysed by Kdo2-lipid IVA lauroyltransferase/acyltransferase: JY500_19935, JY500_19940.
10. Lauroyl-KDO2-lipid IV(A) <=> KDO2-lipid A. Reaction R05075. No gene is listed for this step.

[Methionine biosynthesis, aspartate => homoserine => methionine (module M00017, partly present)]
1. L-Aspartate <=> 4-Phospho-L-aspartate. Reaction R00480 (JY500_08040), as in step 1 of module M00016.
2. 4-Phospho-L-aspartate <=> L-Aspartate 4-semialdehyde. Reaction R02291 (asd), as in step 2 of module M00016.
3. L-Aspartate 4-semialdehyde <=> L-Homoserine. Reaction R01773 (JY500_12030), as in step 3 of module M00018. Alternatively: Reaction R01775 (JY500_12030), as in step 3 of module M00018.
4. L-Homoserine <=> O-Succinyl-L-homoserine. Succinyl-CoA + L-Homoserine <=> CoA + O-Succinyl-L-homoserine (R01777, EC 2.3.1.46). Catalysed by homoserine O-acetyltransferase/O-succinyltransferase: JY500_01855.
5. O-Succinyl-L-homoserine <=> L-Cystathionine. Reaction R03260. No gene is listed for this step.
6. From the product of step 3: L-Homoserine <=> O-Phospho-L-homoserine. Reaction R01771 (thrH, JY500_17950), as in step 4 of module M00018.
7. O-Phospho-L-homoserine <=> L-Cystathionine. Reaction R13363. No gene is listed for this step.
8. L-Cystathionine <=> L-Homocysteine. L-Cystathionine + H2O <=> L-Homocysteine + Ammonia + Pyruvate (R01286, EC 4.4.1.13). Catalysed by cysteine-S-conjugate beta-lyase: JY500_02585.
9. L-Homocysteine <=> L-Methionine. 5-Methyltetrahydrofolate + L-Homocysteine <=> Tetrahydrofolate + L-Methionine (R00946, EC 2.1.1.13). Catalysed by 5-methyltetrahydrofolate--homocysteine methyltransferase: metH (JY500_00080). Alternatively: 5-Methyltetrahydropteroyltri-L-glutamate + L-Homocysteine <=> Tetrahydropteroyltri-L-glutamate + L-Methionine (R04405, EC 2.1.1.14). Catalysed by 5-methyltetrahydropteroyltriglutamate--homocysteine methyltransferase: metE (JY500_19915).

[Riboflavin biosynthesis, plants and bacteria, GTP => riboflavin/FMN/FAD (module M00125, partly present)]
1. GTP <=> 2,5-Diamino-6-(5-phospho-D-ribosylamino)pyrimidin-4(3H)-one. GTP + 4 H2O <=> Formate + 2,5-Diamino-6-(5-phospho-D-ribosylamino)pyrimidin-4(3H)-one + 2 Orthophosphate (R00425, EC 3.5.4.25). Catalysed by 3,4-dihydroxy 2-butanone 4-phosphate synthase / GTP cyclohydrolase II: ribB (JY500_02235).
2. 2,5-Diamino-6-(5-phospho-D-ribosylamino)pyrimidin-4(3H)-one <=> 5-Amino-6-(5'-phosphoribosylamino)uracil. 2,5-Diamino-6-(5-phospho-D-ribosylamino)pyrimidin-4(3H)-one + H2O <=> 5-Amino-6-(5'-phosphoribosylamino)uracil + Ammonia (R03459, EC 3.5.4.26). Catalysed by diaminohydroxyphosphoribosylaminopyrimidine deaminase / 5-amino-6-(5-phosphoribosylamino)uracil reductase: ribD (JY500_06635).
3. 5-Amino-6-(5'-phosphoribosylamino)uracil <=> 5-Amino-6-(5'-phospho-D-ribitylamino)uracil. 5-Amino-6-(5'-phospho-D-ribitylamino)uracil + NADP+ <=> 5-Amino-6-(5'-phosphoribosylamino)uracil + NADPH + H+ (R03458, EC 1.1.1.193). Catalysed by diaminohydroxyphosphoribosylaminopyrimidine deaminase / 5-amino-6-(5-phosphoribosylamino)uracil reductase: ribD.
4. 5-Amino-6-(5'-phospho-D-ribitylamino)uracil <=> 5-Amino-6-(1-D-ribitylamino)uracil. Reaction R07280. No gene is listed for this step.
5. New starting compound: D-Ribulose 5-phosphate <=> L-3,4-Dihydroxybutan-2-one 4-phosphate. D-Ribulose 5-phosphate <=> L-3,4-Dihydroxybutan-2-one 4-phosphate + Formate (R07281, EC 4.1.99.12). Catalysed by 3,4-dihydroxy 2-butanone 4-phosphate synthase / GTP cyclohydrolase II: ribB.
6. 5-Amino-6-(1-D-ribitylamino)uracil + L-3,4-Dihydroxybutan-2-one 4-phosphate <=> 6,7-Dimethyl-8-(D-ribityl)lumazine. 5-Amino-6-(1-D-ribitylamino)uracil + L-3,4-Dihydroxybutan-2-one 4-phosphate <=> 6,7-Dimethyl-8-(D-ribityl)lumazine + 2 H2O + Orthophosphate (R04457, EC 2.5.1.78). Catalysed by 6,7-dimethyl-8-ribityllumazine synthase: JY500_02230.
7. 6,7-Dimethyl-8-(D-ribityl)lumazine <=> Riboflavin. 2 6,7-Dimethyl-8-(D-ribityl)lumazine <=> Riboflavin + 5-Amino-6-(1-D-ribitylamino)uracil (R00066, EC 2.5.1.9). Catalysed by riboflavin synthase: JY500_02240.
8. Riboflavin <=> FMN. ATP + Riboflavin <=> ADP + FMN (R00549, EC 2.7.1.26). Catalysed by riboflavin kinase / FMN adenylyltransferase: JY500_07010.
9. FMN <=> FAD. ATP + FMN <=> Diphosphate + FAD (R00161, EC 2.7.7.2). Catalysed by riboflavin kinase / FMN adenylyltransferase: JY500_07010.

[C5 isoprenoid biosynthesis, non-mevalonate pathway (module M00096, partly present)]
1. D-Glyceraldehyde 3-phosphate + Pyruvate <=> 1-Deoxy-D-xylulose 5-phosphate. Pyruvate + D-Glyceraldehyde 3-phosphate <=> 1-Deoxy-D-xylulose 5-phosphate + CO2 (R05636, EC 2.2.1.7). Catalysed by 1-deoxy-D-xylulose-5-phosphate synthase: dxs (JY500_06920).
2. 1-Deoxy-D-xylulose 5-phosphate <=> 2-C-Methyl-D-erythritol 4-phosphate. 2-C-Methyl-D-erythritol 4-phosphate + NADP+ <=> 1-Deoxy-D-xylulose 5-phosphate + NADPH + H+ (R05688, EC 1.1.1.267). Catalysed by 1-deoxy-D-xylulose-5-phosphate reductoisomerase: JY500_11395.
3. 2-C-Methyl-D-erythritol 4-phosphate <=> 4-(Cytidine 5'-diphospho)-2-C-methyl-D-erythritol. 2-C-Methyl-D-erythritol 4-phosphate + CTP <=> 4-(Cytidine 5'-diphospho)-2-C-methyl-D-erythritol + Diphosphate (R05633, EC 2.7.7.60). Catalysed by 2-C-methyl-D-erythritol 4-phosphate cytidylyltransferase: JY500_11125.
4. 4-(Cytidine 5'-diphospho)-2-C-methyl-D-erythritol <=> 2-Phospho-4-(cytidine 5'-diphospho)-2-C-methyl-D-erythritol. 4-(Cytidine 5'-diphospho)-2-C-methyl-D-erythritol + ATP <=> 2-Phospho-4-(cytidine 5'-diphospho)-2-C-methyl-D-erythritol + ADP (R05634, EC 2.7.1.148). Catalysed by 4-diphosphocytidyl-2-C-methyl-D-erythritol kinase: ispE (JY500_03015).
5. 2-Phospho-4-(cytidine 5'-diphospho)-2-C-methyl-D-erythritol <=> 2-C-Methyl-D-erythritol 2,4-cyclodiphosphate. 2-Phospho-4-(cytidine 5'-diphospho)-2-C-methyl-D-erythritol <=> 2-C-Methyl-D-erythritol 2,4-cyclodiphosphate + CMP (R05637, EC 4.6.1.12). Catalysed by 2-C-methyl-D-erythritol 2,4-cyclodiphosphate synthase: JY500_11120.
6. 2-C-Methyl-D-erythritol 2,4-cyclodiphosphate <=> 1-Hydroxy-2-methyl-2-butenyl 4-diphosphate. 2-C-Methyl-D-erythritol 2,4-cyclodiphosphate + 2 Reduced ferredoxin <=> 1-Hydroxy-2-methyl-2-butenyl 4-diphosphate + H2O + 2 Oxidized ferredoxin (R08689, EC 1.17.7.1). Catalysed by (E)-4-hydroxy-3-methylbut-2-enyl-diphosphate synthase: ispG (JY500_15595). Alternatively: 1-Hydroxy-2-methyl-2-butenyl 4-diphosphate + H2O + Oxidized flavodoxin <=> 2-C-Methyl-D-erythritol 2,4-cyclodiphosphate + Reduced flavodoxin (R10859, EC 1.17.7.3). Catalysed by (E)-4-hydroxy-3-methylbut-2-enyl-diphosphate synthase: ispG.
7. 1-Hydroxy-2-methyl-2-butenyl 4-diphosphate <=> Isopentenyl diphosphate. 1-Hydroxy-2-methyl-2-butenyl 4-diphosphate + 2 Reduced ferredoxin + 2 H+ <=> Isopentenyl diphosphate + 2 Oxidized ferredoxin + H2O (R05884, EC 1.17.7.4). Catalysed by 4-hydroxy-3-methylbut-2-en-1-yl diphosphate reductase: ispH (JY500_06990).
8. Isopentenyl diphosphate <=> Dimethylallyl diphosphate. Reaction R01123. No gene is listed for this step.

[Formaldehyde assimilation, serine pathway (module M00346, partly present)]
1. Glycine <=> L-Serine. 5,10-Methylenetetrahydrofolate + Glycine + H2O <=> Tetrahydrofolate + L-Serine (R00945, EC 2.1.2.1). Catalysed by glycine hydroxymethyltransferase: JY500_06645.
2. L-Serine <=> Hydroxypyruvate. L-Serine + Glyoxylate <=> Hydroxypyruvate + Glycine (R00588, EC 2.6.1.45). Catalysed by alanine-glyoxylate transaminase / serine-glyoxylate transaminase / serine-pyruvate transaminase: JY500_21810.
3. Hydroxypyruvate <=> D-Glycerate. D-Glycerate + NAD+ <=> Hydroxypyruvate + NADH + H+ (R01388, EC 1.1.1.29, 1.1.1.81). Catalysed by glycerate dehydrogenase: JY500_16200; glyoxylate/hydroxypyruvate reductase: JY500_01400.
4. D-Glycerate <=> 2-Phospho-D-glycerate. D-Glycerate + ATP <=> 2-Phospho-D-glycerate + ADP (R08572, EC 2.7.1.165). Catalysed by glycerate 2-kinase: JY500_15840.
5. 2-Phospho-D-glycerate <=> Phosphoenolpyruvate. Reaction R00658 (eno), as in step 9 of module M00001.
6. Phosphoenolpyruvate <=> Oxaloacetate. Reaction R00345 (ppc), as in step 3 of module M00173.
7. Oxaloacetate <=> (S)-Malate. Reaction R00342 (JY500_10135), as in step 10 of module M00009.
8. (S)-Malate <=> L-Malyl-CoA. Reaction R01256. No gene is listed for this step.
9. L-Malyl-CoA <=> Glyoxylate. Reaction R00473. No gene is listed for this step.
10. Glyoxylate <=> Glycine. Reaction R00588 (JY500_21810), as in step 2 of module M00346.

[De novo pyrimidine biosynthesis, glutamine (+ PRPP) => UMP (module M00051, partly present)]
1. L-Glutamine <=> Carbamoyl phosphate. 2 ATP + L-Glutamine + HCO3- + H2O <=> 2 ADP + Orthophosphate + L-Glutamate + Carbamoyl phosphate (R00575, EC 6.3.5.5). Catalysed by carbamoyl-phosphate synthase large subunit: carB (JY500_12780); carbamoyl-phosphate synthase small subunit: carA (JY500_12785).
